# L-Carnitine Degradation I (SMP0469652)

Organism: Campylobacter lari RM2100
Category: Metabolite Pathway / Metabolic
Propagated by homology from SMP0002051

## Description
L-Carnitine can stimulate anaerobic growth of E.coli when exogenous electron acceptors (i.e. nitrate, etc.) are absent. During anaerobic growth, E.coli can reduce L-carnitine to γ-butyrobetaine by CoA-linked intermediates when carbon and nitrogen are present in the system. Therefore, L-carnitine may act as external electron acceptor for anaerobic growth as well as generation of an osmoprotectant for cell.